# Ether lipid metabolism - Neisseria meningitidis MC58 (serogroup B)
KEGG pathway nme00565
Organism: Neisseria meningitidis MC58 (serogroup B) (Prokaryotes > Bacteria > Betaproteobacteria > Neisseria)
Genes are placed on KEGG's reference pathway by orthology. The organism may not use every step.
Class: Metabolism > Lipid metabolism

Reactions
* O-1-Alk-1-enyl-2-acyl-sn-glycero-3-phosphoethanolamine => 1-(1-Alkenyl)-sn-glycero-3-phosphoethanolamine. O-1-Alk-1-enyl-2-acyl-sn-glycero-3-phosphoethanolamine + H2O <=> 1-(1-Alkenyl)-sn-glycero-3-phosphoethanolamine + Carboxylate (R07379, EC 3.1.1.4). Catalysed by phospholipase A1/A2: NMB0464.
* 1-Radyl-2-acyl-sn-glycero-3-phosphocholine => 1-Organyl-2-lyso-sn-glycero-3-phosphocholine. 1-Radyl-2-acyl-sn-glycero-3-phosphocholine + H2O <=> 1-Organyl-2-lyso-sn-glycero-3-phosphocholine + Carboxylate (R07387, EC 3.1.1.4). Catalysed by phospholipase A1/A2: NMB0464.
